Valine, leucine, and isoleucine metabolism in Escherichia coli 4 0522
Subsystem of AGORA2 Escherichia coli 4 0522, a genome-scale metabolic model of Escherichia coli 4 0522, version 2.01. It holds 32 reactions and 36 genes.

- 2 isobutyryl-CoA(4-) + O2 => 2 2-Methylprop-2-enoyl-CoA + 2 Water in the cytosol. acyl-CoA dehydrogenase (Isobutiryl-CoA) (EC 1.3.8.1), encoded by EC40522_RS22840. MetaNetX MNXR428.
- L-leucine <=> (3R)-beta-Leucine in the cytosol. (2S)-alpha-Leucine 2,3-aminomutase, encoded by EC40522_RS18790.
- (R)-2,3-Dihydroxy-3-methylbutanoate => 3-methyl-2-oxobutanoate + Water in the cytosol. dihydroxy-acid dehydratase (2,3-dihydroxy-3-methylbutanoate) (EC 4.2.1.9), encoded by 869681.4.5721.peg. MetaNetX MNXR68691.
- 3-Carboxy-3-hydroxy-4-methylpentanoate + Coenzyme A + proton <=> 3-methyl-2-oxobutanoate + Acetyl-CoA + Water in the cytosol. 3-methyl-2-oxobutanoate synthase (EC 2.3.3.13, 4.1.3.12), encoded by 869681.4.1176.peg. MetaNetX MNXR3135.
- 2-Oxoglutarate + L-valine <=> 3-methyl-2-oxobutanoate + L-glutamate in the cytosol. Valine Transaminase (EC 2.6.1.42, 2.6.1.6), encoded by 869681.4.5722_18.peg. KEGG R01214; MetaNetX MNXR96230.
- Pyruvate + L-valine <=> 3-methyl-2-oxobutanoate + L-alanine in the cytosol. Valine-pyruvate aminotransferase, reversible (EC 2.6.1.66), encoded by 869681.4.5957.peg. MetaNetX MNXR5342.
- 2-Oxoglutarate + L-isoleucine <=> 3-methyl-2-oxopentanoate + L-glutamate in the cytosol. Isoleucine Transaminase (EC 2.6.1.42), encoded by 869681.4.5722_18.peg. Rhea 24804; KEGG R02199; MetaNetX MNXR96228.
- 3-methyl-2-oxopentanoate + Coenzyme A + Nicotinamide adenine dinucleotide => 2-methylbutanoyl-CoA(4-) + Carbon dioxide + Nicotinamide adenine dinucleotide - reduced in the cytosol. 2-oxoisovalerate dehydrogenase (acylating; 3-methyl-2-oxopentanoate) (EC 1.2.1.25), no gene assigned. MetaNetX MNXR79602.
- 2 2-methylbutanoyl-CoA(4-) + O2 => 2 2-methylcrotonoyl-CoA(4-) + 2 Water in the cytosol. (S)-2-methylbutanoyl-CoA:oxygen 2,3-oxidoreductase (EC 1.3.8.1), encoded by EC40522_RS22840. MetaNetX MNXR79601.
- 2-Oxoglutarate + L-leucine <=> 4-methyl-2-oxopentanoate + L-glutamate in the cytosol. Leucine Transaminase (EC 2.6.1.42, 2.6.1.6, 2.6.1.67), encoded by 869681.4.5722_18.peg. Rhea 18324; KEGG R01090; MetaNetX MNXR96229.
- 4-methyl-2-oxopentanoate + Coenzyme A + Nicotinamide adenine dinucleotide <=> Carbon dioxide + Isovaleryl-CoA + Nicotinamide adenine dinucleotide - reduced in the cytosol. 2-oxoisovalerate dehydrogenase (acylating; 4-methyl-2-oxopentaoate) (EC 1.2.1.25), no gene assigned. MetaNetX MNXR3955.
- 3-hydroxy-2-methylpropanoate + Nicotinamide adenine dinucleotide => 2-methyl-3-oxopropanoate + proton + Nicotinamide adenine dinucleotide - reduced in the cytosol. 3 hydroxyisobutyrate dehydrogenase (EC 1.1.1.31), encoded by EC40522_RS18425 or EC40522_RS01800. MetaNetX MNXR2960.
- D-erythro-3-Methylmalate + Nicotinamide adenine dinucleotide => 2-Oxobutanoate + Carbon dioxide + Nicotinamide adenine dinucleotide - reduced in the cytosol. (2R,3S)-3-methylmalate:NAD+ oxidoreductase, encoded by 869681.4.1177.peg.
- 2-Oxobutanoate + Hydroxy ethyl Thiamin diphosphate <=> (S)-2-Aceto-2-hydroxybutanoate + Thiamine diphosphate in the cytosol. (S)-2-Aceto-2-hydroxybutanoate pyruvate-lyase (carboxylating) (EC 2.2.1.6), encoded by 869681.4.1170_7.peg or 869681.4.1171_6.peg or 869681.4.5723_7.peg or 869681.4.5724_6.peg or 869681.4.5823_6.peg or 869681.4.5824_7.peg. MetaNetX MNXR79679.
- (S)-2-Aceto-2-hydroxybutanoate <=> (R)-3-Hydroxy-3-methyl-2-oxopentanoate in the cytosol. (S)-2-Aceto-2-hydroxybutanoate isomerase (EC 1.1.1.86, 5.4.99.3), encoded by (WP_000024951.1 or EC40522_RS01445) or (EC40522_RS01445 or WP_000024951.1). MetaNetX MNXR76597.
- (R)-2,3-Dihydroxy-3-methylpentanoate + Nicotinamide adenine dinucleotide phosphate <=> (R)-3-Hydroxy-3-methyl-2-oxopentanoate + proton + Nicotinamide adenine dinucleotide phosphate - reduced in the cytosol. (R)-2,3-Dihydroxy-3-methylpentanoate:NADP+ oxidoreductase (EC 1.1.1.86), encoded by (WP_000024951.1 or EC40522_RS01445) or (EC40522_RS01445 or WP_000024951.1). MetaNetX MNXR83171.
- (S)-2-Aceto-2-hydroxybutanoate + proton + Nicotinamide adenine dinucleotide phosphate - reduced <=> (R)-2,3-Dihydroxy-3-methylpentanoate + Nicotinamide adenine dinucleotide phosphate in the cytosol. ketol-acid reductoisomerase (2-Acetolactate) (EC 1.1.1.86), encoded by 869681.4.5718.peg.
- (R)-2,3-Dihydroxy-3-methylpentanoate => 3-methyl-2-oxopentanoate + Water in the cytosol. Dihydroxy-acid dehydratase (2,3-dihydroxy-3-methylpentanoate) (EC 4.2.1.9), encoded by 869681.4.5721.peg. MetaNetX MNXR79704.
- proton + Pyruvate + Thiamine diphosphate => Carbon dioxide + Hydroxy ethyl Thiamin diphosphate in the cytosol. pyruvatethiamin diphosphate acetaldehydetransferase (EC 2.2.1.6), encoded by ((WP_001252744.1 or EC40522_RS22040 or EC40522_RS00935 or EC40522_RS01420) and (EC40522_RS00940 or EC40522_RS22035 or EC40522_RS01415)) or (WP_000003819.1 or EC40522_RS22205) or WP_000168480.1. MetaNetX MNXR73600.
- (S)-2-Acetolactate + Thiamine diphosphate <=> Hydroxy ethyl Thiamin diphosphate + Pyruvate in the cytosol. 2-Acetolactate pyruvate-lyase (carboxylating) (EC 2.2.1.6), encoded by 869681.4.1170_7.peg or 869681.4.1171_6.peg or 869681.4.5723_7.peg or 869681.4.5724_6.peg or 869681.4.5823_6.peg or 869681.4.5824_7.peg. MetaNetX MNXR70454.
- proton + 2 Pyruvate => (S)-2-Acetolactate + Carbon dioxide in the cytosol. acetolactate synthase (EC 2.2.1.6), encoded by WP_000168480.1. MetaNetX MNXR68259.
- (S)-2-Acetolactate <=> 2-Oxo-3-hydroxyisovalerate in the cytosol. (S)-2-Acetolactate isomerase (EC 5.4.99.3, 1.1.1.86), encoded by 869681.4.5718.peg. MetaNetX MNXR74397.
- (R)-2,3-Dihydroxy-3-methylbutanoate + Nicotinamide adenine dinucleotide phosphate <=> 2-Oxo-3-hydroxyisovalerate + proton + Nicotinamide adenine dinucleotide phosphate - reduced in the cytosol. ketol-acid reductoisomerase (2,3-dihydroxy-3-methylbutanoate) (EC 1.1.1.86), encoded by 869681.4.5718.peg. MetaNetX MNXR74267.
- (R)-2,3-Dihydroxy-3-methylbutanoate + Nicotinamide adenine dinucleotide phosphate <=> (S)-2-Acetolactate + proton + Nicotinamide adenine dinucleotide phosphate - reduced in the cytosol. ketol-acid reductoisomerase (2,3-dihydroxy-3-methylbutanoate) (EC 1.1.1.86), encoded by 869681.4.5718.peg. MetaNetX MNXR69294.
- S-Acetyldihydrolipoamide + Thiamine diphosphate => Hydroxy ethyl Thiamin diphosphate + lipoamide in the cytosol. Lipoamide synthase (EC 1.2.4.1), encoded by WP_000003819.1 or EC40522_RS22205. MetaNetX MNXR79609.
- 3-Carboxy-2-hydroxy-4-methylpentanoate + Nicotinamide adenine dinucleotide <=> 3-Carboxy-4-methyl-2-oxopentanoate + proton + Nicotinamide adenine dinucleotide - reduced in the cytosol. 3-isopropylmalate dehydrogenase (EC 1.1.1.85), encoded by 869681.4.1177.peg. MetaNetX MNXR3132.
- 3-Carboxy-4-methyl-2-oxopentanoate + proton => 4-methyl-2-oxopentanoate + Carbon dioxide in the cytosol. 2-Oxo-4-methyl-3-carboxypentanoate decarboxylation (EC 1.1.1.85), no gene assigned. MetaNetX MNXR3962.
- 3-Carboxy-2-hydroxy-4-methylpentanoate <=> 2-Isopropylmaleate + Water in the cytosol. 3-isopropylmalate dehydratase (EC 4.2.1.33), encoded by 869681.4.1178_15.peg or 869681.4.1179_16.peg. MetaNetX MNXR3134.
- 2-Isopropylmaleate + Water <=> 3-Carboxy-3-hydroxy-4-methylpentanoate in the cytosol. 2-isopropylmalate hydratase (EC 4.2.1.33), encoded by 869681.4.1178_15.peg or 869681.4.1179_16.peg. MetaNetX MNXR3133.
- 2-methylacetoacetyl-CoA(4-) + Coenzyme A => Acetyl-CoA + Propanoyl-CoA in the cytosol. 2-Methylacetyl-CoA thiolase (EC 2.3.1.16), encoded by WP_000438716.1 or EC40522_RS18420 or EC40522_RS01795 or WP_000531954.1. MetaNetX MNXR342.
- proton + (S)-methylmalonyl-CoA(5-) => Carbon dioxide + Propanoyl-CoA in the cytosol. Methylmalonyl Coenzyme A Decarboxylase (EC 4.1.1.9), encoded by WP_000122080.1 or EC40522_RS05225. MetaNetX MNXR74464.
- L-erythro-3-Methylmalyl-CoA <=> Water + proton + Mesaconyl-CoA in the cytosol. (2R,3S)-2-methylmalyl-CoA hydro-lyase (2-methylfumaryl-CoA-forming), encoded by EC40522_RS01800 or EC40522_RS18425.

Genes: WP_000024951.1, EC40522_RS01445, 869681.4.1176.peg, 869681.4.1170_7.peg, 869681.4.1171_6.peg, 869681.4.5723_7.peg, 869681.4.5724_6.peg, 869681.4.5823_6.peg, 869681.4.5824_7.peg, WP_000168480.1, WP_001252744.1, EC40522_RS22040, EC40522_RS00935, EC40522_RS01420, EC40522_RS00940, EC40522_RS22035, EC40522_RS01415, WP_000003819.1, EC40522_RS22205, EC40522_RS22840, 869681.4.5718.peg, EC40522_RS18790, 869681.4.5721.peg, EC40522_RS18425, EC40522_RS01800, 869681.4.5722_18.peg, 869681.4.1177.peg, 869681.4.1178_15.peg, 869681.4.1179_16.peg, WP_000438716.1, EC40522_RS18420, EC40522_RS01795, WP_000531954.1, WP_000122080.1, EC40522_RS05225, 869681.4.5957.peg